# Homologous recombination - Bartonella henselae BM1374165
KEGG pathway bhs03440
Organism: Bartonella henselae BM1374165 (Prokaryotes > Bacteria > Alphaproteobacteria > Bartonella)
The steps and any description are KEGG's general ones. This genome's genes are matched to them by orthology.
Class: Genetic Information Processing > Replication and repair

## Genes
recJ_1 (BM1374165_00750): single-stranded-DNA-specific exonuclease [K07462; EC 3.1.-.-]
recJ_2 (BM1374165_00850): single-stranded-DNA-specific exonuclease [K07462; EC 3.1.-.-]
recJ_3 (BM1374165_00867): single-stranded-DNA-specific exonuclease [K07462; EC 3.1.-.-]
ssb2_1 (BM1374165_00335): single-strand binding protein [K03111]
ssb2_2 (BM1374165_00680): single-strand binding protein [K03111]
ssb2_3 (BM1374165_00785): single-strand binding protein [K03111]
ssb2_4 (BM1374165_00997): single-strand binding protein [K03111]
ssb4 (BM1374165_01060): single-strand binding protein [K03111]
recF (BM1374165_00124): recombination protein F [K03629]
recO (BM1374165_00492): DNA repair protein RecO [K03584]
recR (BM1374165_00238): recombination protein RecR [K06187]
recA (BM1374165_01069): recombinase A [K03553]
polA (BM1374165_00006): DNA polymerase I [K02335; EC 2.7.7.7]
ruvA (BM1374165_01539): Holliday junction DNA helicase RuvA [K03550]
ruvB (BM1374165_01538): Holliday junction DNA helicase RuvB [K03551; EC 5.6.2.4]
BM1374165_00674: phage related protein [K01159; EC 3.1.21.10]
BM1374165_00778: phage related protein [K01159; EC 3.1.21.10]
ruvC (BM1374165_01540): Holliday junction resolvase [K01159; EC 3.1.21.10]
recG (BM1374165_01035): ATP-dependent DNA helicase RecG [K03655; EC 5.6.2.4]
dnaE (BM1374165_01034): DNA polymerase III subunit alpha [K02337; EC 2.7.7.7]
dnaN (BM1374165_00123): DNA polymerase III subunit beta [K02338; EC 2.7.7.7]
dnaX (BM1374165_00240): DNA polymerase III subunits gamma and tau [K02343; EC 2.7.7.7]
holA (BM1374165_01677): DNA polymerase III subunit delta [K02340; EC 2.7.7.7]
dnaC (BM1374165_00932): DNA polymerase III subunit delta' [K02341; EC 2.7.7.7]
dnaQ (BM1374165_00005): DNA polymerase III epsilon chain [K02342; EC 2.7.7.7]
BM1374165_00527: DNA polymerase III subunit chi [K02339; EC 2.7.7.7]
priA_2 (BM1374165_01593): primosome assembly protein PriA [K04066; EC 5.6.2.4]
